One subsystem of 818.23 (emmamglass/PATHGENN), a genome-scale metabolic model of Bacteroides thetaiotaomicron: 3 reactions and 1 gene.
The model file names no subsystems; reactions are grouped by the subsystem or pathway that their identifiers have in BiGG, VMH, KEGG or MetaCyc, so a group may be only a fragment of its pathway.
Identifiers like dug:HH213_15390 are KEGG genes, often of other species, which seem to stand in for this genome's matching genes.

- Trinitrotoluene + 2 NADPH + 2 H+ <=> 4-Hydroxylamino-2,6-dinitrotoluene + H2O + 2 NADP in the cytosol. rxn07804 (EC 1.-.-.-), encoded by dug:HH213_15390.
- 2 NADH + 2 H+ + Trinitrotoluene <=> H2O + 2 NAD + 4-Hydroxylamino-2,6-dinitrotoluene in the cytosol. rxn07807 (EC 1.-.-.-), encoded by dug:HH213_15390.
- 2 NADH + 2 H+ + Trinitrotoluene <=> 2-Hydroxylamino-4,6-dinitrotoluene + H2O + 2 NAD in the cytosol. rxn07832 (EC 1.-.-.-), encoded by dug:HH213_15390.

Subsystem: Nitrotoluene degradation